One subsystem of No description (dengxiao01/model_contorl), a genome-scale metabolic model of Lactiplantibacillus plantarum WCFS1: 12 reactions and 12 genes.
The model file names no subsystems; reactions are grouped by the subsystem or pathway that their identifiers have in BiGG, VMH, KEGG or MetaCyc, so a group may be only a fragment of its pathway.

- H(+) + ADP + glutathione + phosphate <-> glycine + ATP + L-gamma-glutamyl-L-cysteine in the generic compartment 1. mnxr100450 (EC 6.3.2.3), encoded by gshAB;gshF;lp_2336.
- H(+) + ADP + 4-methyl-5-(2-phosphooxyethyl)-thiazole <-> ATP + 5-(2-hydroxyethyl)-4-methylthiazole in the generic compartment 1. mnxr100611 (EC 2.7.1.50), encoded by thiM;lp_0113.
- H(+) + ADP + NADP(+) <-> ATP + NAD(+) in the generic compartment 1. mnxr101882 (EC 2.7.1.23), encoded by nadK;lp_2222.
- deamido-NAD(+) + ATP + NH4(+) <-> diphosphate + H(+) + AMP + NAD(+) in the generic compartment 1. mnxr188487 (EC 6.3.1.5, 6.3.5.1), encoded by nadE;lp_0566.
- (R)-3-hydroxy-2-oxo-4-phosphooxybutanoate + L-glutamate <-> 2-oxoglutarate + 4-(phosphooxy)-L-threonine in the generic compartment 1. mnxr102169 (EC 2.6.1.52), encoded by serC;lp_0204.
- H(+) + ADP + (R)-4'-phosphopantothenate <-> ATP + (R)-pantothenate in the generic compartment 1. mnxr103050 (EC 2.7.1.33), encoded by coaA;lp_0913.
- 3'-dephospho-CoA + ATP <-> adenine + 2'-(5''-triphospho-alpha-D-ribosyl)-3'-dephospho-CoA in the generic compartment 1. mnxr146575 (EC 2.4.2.52, 2.7.8.25), encoded by citG;lp_1093.
- 4-CDP-2-C-methyl-D-erythritol 2-phosphate + H(+) + ADP <-> ATP + 4-CDP-2-C-methyl-D-erythritol in the generic compartment 1. mnxr153163 (EC 2.7.1.148), encoded by ispE;lp_0460.
- 4-amino-2-methyl-5-(diphosphooxymethyl)pyrimidine + H(+) + 4-methyl-5-(2-phosphooxyethyl)-thiazole <-> diphosphate + thiamine phosphate in the generic compartment 1. mnxr188922 (EC 2.5.1.3), encoded by thiE;lp_0115.
- GTP + H2O <-> H(+) + 7,8-dihydroneopterin 3'-triphosphate + formate in the generic compartment 1. mnxr189646 (EC 3.5.4.16), encoded by folE;lp_3297.
- 3'-dephospho-CoA + ATP <-> H(+) + ADP + CoA in the generic compartment 1. mnxr190944 (EC 2.7.1.24), encoded by coaE;lp_1510.
- L-aspartate + H(+) <-> CO2 + beta-alanine in the generic compartment 1. mnxr96077 (EC 4.1.1.11, 4.1.1.15), encoded by panD;lp_0579.

Subsystem: Cofactor and Prosthetic Group Biosynthesis